AGORA2 Streptococcus agalactiae str Gottschalk 31825: Heme synthesis
Organism: Streptococcus agalactiae str Gottschalk 31825
7 reactions and 1 gene.

1. Ferrochelatase, Cytosol (FCLTc)
   Fe2+ + Protoporphyrin → 2 proton + Protoheme  (cytosol)

2. glutamate-1-semialdehyde aminotransferase (G1SAT), EC 5.4.3.8
   L-Glutamate 1-semialdehyde ⇌ 5-Amino-4-oxopentanoate  (cytosol)

3. Porphobilinogen Synthase (PPBNGS), EC 4.2.1.24
   2 5-Amino-4-oxopentanoate → 2 Water + proton + Porphobilinogen  (cytosol)

4. Hydroxymethylbilane Synthase (HMBS), EC 2.5.1.61, 4.3.1.8
   Water + 4 Porphobilinogen → Hydroxymethylbilane + 4 Ammonium  (cytosol)

5. Uroporphyrinogen-Iii Synthase (UPP3S), EC 4.2.1.75
   Hydroxymethylbilane → Water + Uroporphyrinogen III  (cytosol)

6. Uroporphyrinogen Decarboxylase (Uroporphyrinogen Iii) (UPPDC1), EC 4.1.1.37
   4 proton + Uroporphyrinogen III → 4 Carbon dioxide + Coproporphyrinogen III  (cytosol)

7. Coproporphyrinogen Oxidase (O2 Required) (CPPPGO), EC 1.3.3.3
   Coproporphyrinogen III + 2 proton + O2 → 2 Carbon dioxide + 2 Water + Protoporphyrinogen IX  (cytosol)
   Genes: SAG0213_RS112705